A KEGG organism pathway
Organism: Peribacillus sp. JNUCC41 (Prokaryotes > Bacteria > Bacilli > Peribacillus)
Projected from a reference pathway through KEGG orthologs, so not all of it need apply to this organism.
Only part of this genome's gene assignments is listed here. (part 1 of 8)

Reaction sequence 1:
Step 1: Acetyl-[acyl-carrier protein] + Malonyl-[acyl-carrier protein] <=> Acetoacetyl-[acp]. Acetyl-[acyl-carrier protein] + Malonyl-[acyl-carrier protein] <=> Acetoacetyl-[acp] + CO2 + Acyl-carrier protein (R04355, EC 2.3.1.179). Catalysed by 3-oxoacyl-[acyl-carrier-protein] synthase II: fabF (JNUCC41_15065), fabF (JNUCC41_24225).
Step 2: Acetoacetyl-[acp] <=> (3R)-3-Hydroxybutanoyl-[acyl-carrier protein]. (3R)-3-Hydroxybutanoyl-[acyl-carrier protein] + NADP+ <=> Acetoacetyl-[acp] + NADPH + H+ (R04533, EC 1.1.1.100). Catalysed by 3-oxoacyl-[acyl-carrier protein] reductase: JNUCC41_03550, JNUCC41_16010, fabG (JNUCC41_16815), JNUCC41_17335, JNUCC41_18345, JNUCC41_20535, JNUCC41_20785, JNUCC41_23800.
Step 3: (3R)-3-Hydroxybutanoyl-[acyl-carrier protein] <=> But-2-enoyl-[acyl-carrier protein]. (3R)-3-Hydroxybutanoyl-[acyl-carrier protein] <=> But-2-enoyl-[acyl-carrier protein] + H2O (R04428, EC 4.2.1.59). Catalysed by 3-hydroxyacyl-[acyl-carrier-protein] dehydratase: fabZ (JNUCC41_03780), fabZ (JNUCC41_07915).
Step 4: But-2-enoyl-[acyl-carrier protein] <=> Butyryl-[acp]. Butyryl-[acp] + NAD+ <=> But-2-enoyl-[acyl-carrier protein] + NADH + H+ (R04429, EC 1.3.1.9). Catalysed by enoyl-[acyl-carrier protein] reductase I: fabI (JNUCC41_15170); enoyl-[acyl-carrier protein] reductase II: JNUCC41_14090. Alternatively: Butyryl-[acp] + NADP+ <=> But-2-enoyl-[acyl-carrier protein] + NADPH + H+ (R04430, EC 1.3.1.10, 1.3.1.104). Catalysed by enoyl-[acyl-carrier protein] reductase I: fabI; enoyl-[acyl-carrier protein] reductase III: fabL (JNUCC41_12680).
Step 5: Butyryl-[acp] + Malonyl-[acyl-carrier protein] <=> 3-Oxohexanoyl-[acp]. Butyryl-[acp] + Malonyl-[acyl-carrier protein] <=> 3-Oxohexanoyl-[acp] + CO2 + Acyl-carrier protein (R04952, EC 2.3.1.179). Catalysed by 3-oxoacyl-[acyl-carrier-protein] synthase II: fabF.
Step 6: 3-Oxohexanoyl-[acp] <=> (3R)-3-Hydroxyhexanoyl-[acyl-carrier protein]. (3R)-3-Hydroxyhexanoyl-[acyl-carrier protein] + NADP+ <=> 3-Oxohexanoyl-[acp] + NADPH + H+ (R04953, EC 1.1.1.100). Catalysed by 3-oxoacyl-[acyl-carrier protein] reductase: JNUCC41_03550, JNUCC41_16010, fabG, JNUCC41_17335, JNUCC41_18345, JNUCC41_20535, JNUCC41_20785, JNUCC41_23800.
Step 7: (3R)-3-Hydroxyhexanoyl-[acyl-carrier protein] <=> trans-Hex-2-enoyl-[acp]. (3R)-3-Hydroxyhexanoyl-[acyl-carrier protein] <=> trans-Hex-2-enoyl-[acp] + H2O (R04954, EC 4.2.1.59). Catalysed by 3-hydroxyacyl-[acyl-carrier-protein] dehydratase: fabZ.
Step 8: trans-Hex-2-enoyl-[acp] <=> Hexanoyl-[acp]. Hexanoyl-[acp] + NAD+ <=> trans-Hex-2-enoyl-[acp] + NADH + H+ (R04955, EC 1.3.1.9). Catalysed by enoyl-[acyl-carrier protein] reductase I: fabI; enoyl-[acyl-carrier protein] reductase II: JNUCC41_14090. Alternatively: Hexanoyl-[acp] + NADP+ <=> trans-Hex-2-enoyl-[acp] + NADPH + H+ (R04956, EC 1.3.1.10, 1.3.1.104). Catalysed by enoyl-[acyl-carrier protein] reductase I: fabI; enoyl-[acyl-carrier protein] reductase III: fabL.
Step 9: Hexanoyl-[acp] + Malonyl-[acyl-carrier protein] <=> 3-Oxooctanoyl-[acp]. Hexanoyl-[acp] + Malonyl-[acyl-carrier protein] <=> 3-Oxooctanoyl-[acp] + CO2 + Acyl-carrier protein (R04957, EC 2.3.1.179). Catalysed by 3-oxoacyl-[acyl-carrier-protein] synthase II: fabF.
Step 10: 3-Oxooctanoyl-[acp] <=> (3R)-3-Hydroxyoctanoyl-[acyl-carrier protein]. (3R)-3-Hydroxyoctanoyl-[acyl-carrier protein] + NADP+ <=> 3-Oxooctanoyl-[acp] + NADPH + H+ (R04536, EC 1.1.1.100). Catalysed by 3-oxoacyl-[acyl-carrier protein] reductase: JNUCC41_03550, JNUCC41_16010, fabG, JNUCC41_17335, JNUCC41_18345, JNUCC41_20535, JNUCC41_20785, JNUCC41_23800.
Step 11: (3R)-3-Hydroxyoctanoyl-[acyl-carrier protein] <=> trans-Oct-2-enoyl-[acp]. (3R)-3-Hydroxyoctanoyl-[acyl-carrier protein] <=> trans-Oct-2-enoyl-[acp] + H2O (R04537, EC 4.2.1.59). Catalysed by 3-hydroxyacyl-[acyl-carrier-protein] dehydratase: fabZ.
Step 12: trans-Oct-2-enoyl-[acp] <=> Octanoyl-[acp]. Octanoyl-[acp] + NAD+ <=> trans-Oct-2-enoyl-[acp] + NADH + H+ (R04958, EC 1.3.1.9). Catalysed by enoyl-[acyl-carrier protein] reductase I: fabI; enoyl-[acyl-carrier protein] reductase II: JNUCC41_14090. Alternatively: Octanoyl-[acp] + NADP+ <=> trans-Oct-2-enoyl-[acp] + NADPH + H+ (R04959, EC 1.3.1.10, 1.3.1.104). Catalysed by enoyl-[acyl-carrier protein] reductase I: fabI; enoyl-[acyl-carrier protein] reductase III: fabL.
Step 13: Octanoyl-[acp] + Malonyl-[acyl-carrier protein] <=> 3-Oxodecanoyl-[acp]. Octanoyl-[acp] + Malonyl-[acyl-carrier protein] <=> 3-Oxodecanoyl-[acp] + CO2 + Acyl-carrier protein (R04960, EC 2.3.1.179). Catalysed by 3-oxoacyl-[acyl-carrier-protein] synthase II: fabF.
Step 14: 3-Oxodecanoyl-[acp] <=> (3R)-3-Hydroxydecanoyl-[acyl-carrier protein]. (3R)-3-Hydroxydecanoyl-[acyl-carrier protein] + NADP+ <=> 3-Oxodecanoyl-[acp] + NADPH (R04534, EC 1.1.1.100). Catalysed by 3-oxoacyl-[acyl-carrier protein] reductase: JNUCC41_03550, JNUCC41_16010, fabG, JNUCC41_17335, JNUCC41_18345, JNUCC41_20535, JNUCC41_20785, JNUCC41_23800.
Step 15: (3R)-3-Hydroxydecanoyl-[acyl-carrier protein] <=> trans-Dec-2-enoyl-[acp]. (3R)-3-Hydroxydecanoyl-[acyl-carrier protein] <=> trans-Dec-2-enoyl-[acp] + H2O (R04535, EC 4.2.1.59). Catalysed by 3-hydroxyacyl-[acyl-carrier-protein] dehydratase: fabZ.
Step 16: trans-Dec-2-enoyl-[acp] <=> Decanoyl-[acp]. Decanoyl-[acp] + NAD+ <=> trans-Dec-2-enoyl-[acp] + NADH + H+ (R04961, EC 1.3.1.9). Catalysed by enoyl-[acyl-carrier protein] reductase I: fabI; enoyl-[acyl-carrier protein] reductase II: JNUCC41_14090. Alternatively: Decanoyl-[acp] + NADP+ <=> trans-Dec-2-enoyl-[acp] + NADPH + H+ (R04962, EC 1.3.1.10, 1.3.1.104). Catalysed by enoyl-[acyl-carrier protein] reductase I: fabI; enoyl-[acyl-carrier protein] reductase III: fabL.
Step 17: Decanoyl-[acp] + Malonyl-[acyl-carrier protein] <=> 3-Oxododecanoyl-[acp]. Decanoyl-[acp] + Malonyl-[acyl-carrier protein] <=> 3-Oxododecanoyl-[acp] + CO2 + Acyl-carrier protein (R04963, EC 2.3.1.179). Catalysed by 3-oxoacyl-[acyl-carrier-protein] synthase II: fabF.
Step 18: 3-Oxododecanoyl-[acp] <=> (3R)-3-Hydroxydodecanoyl-[acyl-carrier protein]. (3R)-3-Hydroxydodecanoyl-[acyl-carrier protein] + NADP+ <=> 3-Oxododecanoyl-[acp] + NADPH + H+ (R04964, EC 1.1.1.100). Catalysed by 3-oxoacyl-[acyl-carrier protein] reductase: JNUCC41_03550, JNUCC41_16010, fabG, JNUCC41_17335, JNUCC41_18345, JNUCC41_20535, JNUCC41_20785, JNUCC41_23800.
Step 19: (3R)-3-Hydroxydodecanoyl-[acyl-carrier protein] <=> trans-Dodec-2-enoyl-[acp]. (3R)-3-Hydroxydodecanoyl-[acyl-carrier protein] <=> trans-Dodec-2-enoyl-[acp] + H2O (R04965, EC 4.2.1.59). Catalysed by 3-hydroxyacyl-[acyl-carrier-protein] dehydratase: fabZ.
Step 20: trans-Dodec-2-enoyl-[acp] <=> Dodecanoyl-[acyl-carrier protein]. Dodecanoyl-[acyl-carrier protein] + NAD+ <=> trans-Dodec-2-enoyl-[acp] + NADH + H+ (R04724, EC 1.3.1.9). Catalysed by enoyl-[acyl-carrier protein] reductase I: fabI; enoyl-[acyl-carrier protein] reductase II: JNUCC41_14090. Alternatively: Dodecanoyl-[acyl-carrier protein] + NADP+ <=> trans-Dodec-2-enoyl-[acp] + NADPH + H+ (R04725, EC 1.3.1.10, 1.3.1.104). Catalysed by enoyl-[acyl-carrier protein] reductase I: fabI; enoyl-[acyl-carrier protein] reductase III: fabL.
Step 21: Dodecanoyl-[acyl-carrier protein] + Malonyl-[acyl-carrier protein] <=> 3-Oxotetradecanoyl-[acp]. Dodecanoyl-[acyl-carrier protein] + Malonyl-[acyl-carrier protein] <=> 3-Oxotetradecanoyl-[acp] + CO2 + Acyl-carrier protein (R04726, EC 2.3.1.179). Catalysed by 3-oxoacyl-[acyl-carrier-protein] synthase II: fabF.
Step 22: 3-Oxotetradecanoyl-[acp] <=> (3R)-3-Hydroxytetradecanoyl-[acyl-carrier protein]. (3R)-3-Hydroxytetradecanoyl-[acyl-carrier protein] + NADP+ <=> 3-Oxotetradecanoyl-[acp] + NADPH + H+ (R04566, EC 1.1.1.100). Catalysed by 3-oxoacyl-[acyl-carrier protein] reductase: JNUCC41_03550, JNUCC41_16010, fabG, JNUCC41_17335, JNUCC41_18345, JNUCC41_20535, JNUCC41_20785, JNUCC41_23800.
Step 23: (3R)-3-Hydroxytetradecanoyl-[acyl-carrier protein] <=> trans-Tetradec-2-enoyl-[acp]. (3R)-3-Hydroxytetradecanoyl-[acyl-carrier protein] <=> trans-Tetradec-2-enoyl-[acp] + H2O (R04568, EC 4.2.1.59). Catalysed by 3-hydroxyacyl-[acyl-carrier-protein] dehydratase: fabZ.
Step 24: trans-Tetradec-2-enoyl-[acp] <=> Tetradecanoyl-[acp]. Tetradecanoyl-[acp] + NAD+ <=> trans-Tetradec-2-enoyl-[acp] + NADH + H+ (R04966, EC 1.3.1.9). Catalysed by enoyl-[acyl-carrier protein] reductase I: fabI; enoyl-[acyl-carrier protein] reductase II: JNUCC41_14090. Alternatively: Tetradecanoyl-[acp] + NADP+ <=> trans-Tetradec-2-enoyl-[acp] + NADPH + H+ (R04967, EC 1.3.1.10, 1.3.1.104). Catalysed by enoyl-[acyl-carrier protein] reductase I: fabI; enoyl-[acyl-carrier protein] reductase III: fabL.
Step 25: Tetradecanoyl-[acp] + Malonyl-[acyl-carrier protein] <=> 3-Oxohexadecanoyl-[acp]. Tetradecanoyl-[acp] + Malonyl-[acyl-carrier protein] <=> 3-Oxohexadecanoyl-[acp] + CO2 + Acyl-carrier protein (R04968, EC 2.3.1.179). Catalysed by 3-oxoacyl-[acyl-carrier-protein] synthase II: fabF.
Step 26: 3-Oxohexadecanoyl-[acp] <=> (3R)-3-Hydroxypalmitoyl-[acyl-carrier protein]. (3R)-3-Hydroxypalmitoyl-[acyl-carrier protein] + NADP+ <=> 3-Oxohexadecanoyl-[acp] + NADPH + H+ (R04543, EC 1.1.1.100). Catalysed by 3-oxoacyl-[acyl-carrier protein] reductase: JNUCC41_03550, JNUCC41_16010, fabG, JNUCC41_17335, JNUCC41_18345, JNUCC41_20535, JNUCC41_20785, JNUCC41_23800.
Step 27: (3R)-3-Hydroxypalmitoyl-[acyl-carrier protein] <=> trans-Hexadec-2-enoyl-[acp]. (3R)-3-Hydroxypalmitoyl-[acyl-carrier protein] <=> trans-Hexadec-2-enoyl-[acp] + H2O (R04544, EC 4.2.1.59). Catalysed by 3-hydroxyacyl-[acyl-carrier-protein] dehydratase: fabZ.
Step 28: trans-Hexadec-2-enoyl-[acp] <=> Hexadecanoyl-[acp]. Hexadecanoyl-[acp] + NAD+ <=> trans-Hexadec-2-enoyl-[acp] + NADH + H+ (R04969, EC 1.3.1.9). Catalysed by enoyl-[acyl-carrier protein] reductase I: fabI; enoyl-[acyl-carrier protein] reductase II: JNUCC41_14090. Alternatively: Hexadecanoyl-[acp] + NADP+ <=> trans-Hexadec-2-enoyl-[acp] + NADPH + H+ (R04970, EC 1.3.1.10, 1.3.1.104). Catalysed by enoyl-[acyl-carrier protein] reductase I: fabI; enoyl-[acyl-carrier protein] reductase III: fabL.

Reaction sequence 2:
Step 1: Palmitoyl-CoA <=> trans-Hexadec-2-enoyl-CoA. Palmitoyl-CoA + FAD <=> trans-Hexadec-2-enoyl-CoA + FADH2 (R01279, EC 1.3.8.7, 1.3.8.8). Catalysed by acyl-CoA dehydrogenase: JNUCC41_15835, JNUCC41_20530, JNUCC41_22285; long-chain-acyl-CoA dehydrogenase: JNUCC41_12610.
Step 2: trans-Hexadec-2-enoyl-CoA <=> (S)-3-Hydroxyhexadecanoyl-CoA. (S)-3-Hydroxyhexadecanoyl-CoA <=> trans-Hexadec-2-enoyl-CoA + H2O (R04738, EC 4.2.1.17). Catalysed by enoyl-CoA hydratase: JNUCC41_14050; enoyl-CoA hydratase: JNUCC41_01105.
Step 3: (S)-3-Hydroxyhexadecanoyl-CoA <=> 3-Oxopalmitoyl-CoA. (S)-3-Hydroxyhexadecanoyl-CoA + NAD+ <=> 3-Oxopalmitoyl-CoA + NADH + H+ (R04737, EC 1.1.1.35). Catalysed by 3-hydroxyacyl-CoA dehydrogenase: JNUCC41_07045.
Step 4: 3-Oxopalmitoyl-CoA <=> Tetradecanoyl-CoA + Acetyl-CoA. Tetradecanoyl-CoA + Acetyl-CoA <=> CoA + 3-Oxopalmitoyl-CoA (R03991, EC 2.3.1.16). Catalysed by acetyl-CoA acyltransferase: JNUCC41_07040, JNUCC41_12615.
Step 5: Tetradecanoyl-CoA <=> trans-Tetradec-2-enoyl-CoA. Tetradecanoyl-CoA + FAD <=> trans-Tetradec-2-enoyl-CoA + FADH2 (R03990, EC 1.3.8.7, 1.3.8.8). Catalysed by acyl-CoA dehydrogenase: JNUCC41_15835, JNUCC41_20530, JNUCC41_22285; long-chain-acyl-CoA dehydrogenase: JNUCC41_12610.
Step 6: trans-Tetradec-2-enoyl-CoA <=> (S)-3-Hydroxytetradecanoyl-CoA. (S)-3-Hydroxytetradecanoyl-CoA <=> trans-Tetradec-2-enoyl-CoA + H2O (R04740, EC 4.2.1.17). Catalysed by enoyl-CoA hydratase: JNUCC41_14050; enoyl-CoA hydratase: JNUCC41_01105.
Step 7: (S)-3-Hydroxytetradecanoyl-CoA <=> 3-Oxotetradecanoyl-CoA. (S)-3-Hydroxytetradecanoyl-CoA + NAD+ <=> 3-Oxotetradecanoyl-CoA + NADH (R04739, EC 1.1.1.35). Catalysed by 3-hydroxyacyl-CoA dehydrogenase: JNUCC41_07045.
Step 8: 3-Oxotetradecanoyl-CoA <=> Lauroyl-CoA + Acetyl-CoA. Lauroyl-CoA + Acetyl-CoA <=> CoA + 3-Oxotetradecanoyl-CoA (R03858, EC 2.3.1.16). Catalysed by acetyl-CoA acyltransferase: JNUCC41_07040, JNUCC41_12615.
Step 9: Lauroyl-CoA <=> 2-trans-Dodecenoyl-CoA. Lauroyl-CoA + FAD <=> 2-trans-Dodecenoyl-CoA + FADH2 (R03857, EC 1.3.8.7, 1.3.8.8). Catalysed by acyl-CoA dehydrogenase: JNUCC41_15835, JNUCC41_20530, JNUCC41_22285; long-chain-acyl-CoA dehydrogenase: JNUCC41_12610.
Step 10: 2-trans-Dodecenoyl-CoA <=> (S)-3-Hydroxydodecanoyl-CoA. (S)-3-Hydroxydodecanoyl-CoA <=> 2-trans-Dodecenoyl-CoA + H2O (R04170, EC 4.2.1.17). Catalysed by enoyl-CoA hydratase: JNUCC41_14050; enoyl-CoA hydratase: JNUCC41_01105.
Step 11: (S)-3-Hydroxydodecanoyl-CoA <=> 3-Oxododecanoyl-CoA. (S)-3-Hydroxydodecanoyl-CoA + NAD+ <=> 3-Oxododecanoyl-CoA + NADH + H+ (R04741, EC 1.1.1.35). Catalysed by 3-hydroxyacyl-CoA dehydrogenase: JNUCC41_07045.
Step 12: 3-Oxododecanoyl-CoA <=> Decanoyl-CoA + Acetyl-CoA. Decanoyl-CoA + Acetyl-CoA <=> CoA + 3-Oxododecanoyl-CoA (R04742, EC 2.3.1.16). Catalysed by acetyl-CoA acyltransferase: JNUCC41_07040, JNUCC41_12615.
Step 13: Decanoyl-CoA <=> trans-Dec-2-enoyl-CoA. Decanoyl-CoA + FAD <=> trans-Dec-2-enoyl-CoA + FADH2 (R04754, EC 1.3.8.7, 1.3.8.8). Catalysed by acyl-CoA dehydrogenase: JNUCC41_15835, JNUCC41_20530, JNUCC41_22285; long-chain-acyl-CoA dehydrogenase: JNUCC41_12610.
Step 14: trans-Dec-2-enoyl-CoA <=> (S)-Hydroxydecanoyl-CoA. (S)-Hydroxydecanoyl-CoA <=> trans-Dec-2-enoyl-CoA + H2O (R04744, EC 4.2.1.17). Catalysed by enoyl-CoA hydratase: JNUCC41_14050; enoyl-CoA hydratase: JNUCC41_01105.
Step 15: (S)-Hydroxydecanoyl-CoA <=> 3-Oxodecanoyl-CoA. (S)-Hydroxydecanoyl-CoA + NAD+ <=> 3-Oxodecanoyl-CoA + NADH + H+ (R04743, EC 1.1.1.35). Catalysed by 3-hydroxyacyl-CoA dehydrogenase: JNUCC41_07045.
Step 16: 3-Oxodecanoyl-CoA <=> Octanoyl-CoA + Acetyl-CoA. Octanoyl-CoA + Acetyl-CoA <=> CoA + 3-Oxodecanoyl-CoA (R03778, EC 2.3.1.16). Catalysed by acetyl-CoA acyltransferase: JNUCC41_07040, JNUCC41_12615.
Step 17: Octanoyl-CoA <=> trans-Oct-2-enoyl-CoA. Octanoyl-CoA + FAD <=> trans-Oct-2-enoyl-CoA + FADH2 (R03777, EC 1.3.8.7, 1.3.8.8). Catalysed by acyl-CoA dehydrogenase: JNUCC41_15835, JNUCC41_20530, JNUCC41_22285; long-chain-acyl-CoA dehydrogenase: JNUCC41_12610.
Step 18: trans-Oct-2-enoyl-CoA <=> (S)-3-Hydroxyoctanoyl-CoA. (S)-3-Hydroxyoctanoyl-CoA <=> trans-Oct-2-enoyl-CoA + H2O (R04746, EC 4.2.1.17). Catalysed by enoyl-CoA hydratase: JNUCC41_14050; enoyl-CoA hydratase: JNUCC41_01105.
Step 19: (S)-3-Hydroxyoctanoyl-CoA <=> 3-Oxooctanoyl-CoA. (S)-3-Hydroxyoctanoyl-CoA + NAD+ <=> 3-Oxooctanoyl-CoA + NADH + H+ (R04745, EC 1.1.1.35). Catalysed by 3-hydroxyacyl-CoA dehydrogenase: JNUCC41_07045.
Step 20: 3-Oxooctanoyl-CoA <=> Hexanoyl-CoA + Acetyl-CoA. Hexanoyl-CoA + Acetyl-CoA <=> CoA + 3-Oxooctanoyl-CoA (R04747, EC 2.3.1.16). Catalysed by acetyl-CoA acyltransferase: JNUCC41_07040, JNUCC41_12615.
Step 21: Hexanoyl-CoA <=> trans-Hex-2-enoyl-CoA. Hexanoyl-CoA + FAD <=> trans-Hex-2-enoyl-CoA + FADH2 (R04751, EC 1.3.8.1, 1.3.8.7, 1.3.8.8). Catalysed by butyryl-CoA dehydrogenase: JNUCC41_08210; acyl-CoA dehydrogenase: JNUCC41_15835, JNUCC41_20530, JNUCC41_22285; long-chain-acyl-CoA dehydrogenase: JNUCC41_12610.
Step 22: trans-Hex-2-enoyl-CoA <=> (S)-Hydroxyhexanoyl-CoA. (S)-Hydroxyhexanoyl-CoA <=> trans-Hex-2-enoyl-CoA + H2O (R04749, EC 4.2.1.17). Catalysed by enoyl-CoA hydratase: JNUCC41_14050.
Step 23: (S)-Hydroxyhexanoyl-CoA <=> 3-Oxohexanoyl-CoA. (S)-Hydroxyhexanoyl-CoA + NAD+ <=> 3-Oxohexanoyl-CoA + NADH + H+ (R04748, EC 1.1.1.35). Catalysed by 3-hydroxyacyl-CoA dehydrogenase: JNUCC41_07045.
Step 24: 3-Oxohexanoyl-CoA <=> Butanoyl-CoA + Acetyl-CoA. Acetyl-CoA + Butanoyl-CoA <=> CoA + 3-Oxohexanoyl-CoA (R01177, EC 2.3.1.16, 2.3.1.9). Catalysed by acetyl-CoA C-acetyltransferase: JNUCC41_02395, JNUCC41_03060, JNUCC41_08225, JNUCC41_19210, JNUCC41_19220; acetyl-CoA acyltransferase: JNUCC41_07040, JNUCC41_12615.
Step 25: Butanoyl-CoA <=> Crotonoyl-CoA. Butanoyl-CoA + FAD <=> FADH2 + Crotonoyl-CoA (R01175, EC 1.3.8.1, 1.3.8.7). Catalysed by butyryl-CoA dehydrogenase: JNUCC41_08210; acyl-CoA dehydrogenase: JNUCC41_15835, JNUCC41_20530, JNUCC41_22285.
Step 26: Crotonoyl-CoA <=> (S)-3-Hydroxybutanoyl-CoA. (S)-3-Hydroxybutanoyl-CoA <=> Crotonoyl-CoA + H2O (R03026, EC 4.2.1.17). Catalysed by enoyl-CoA hydratase: JNUCC41_14050; enoyl-CoA hydratase: JNUCC41_01105.
Step 27: (S)-3-Hydroxybutanoyl-CoA <=> Acetoacetyl-CoA. (S)-3-Hydroxybutanoyl-CoA + NAD+ <=> Acetoacetyl-CoA + NADH + H+ (R01975, EC 1.1.1.35). Catalysed by 3-hydroxyacyl-CoA dehydrogenase: JNUCC41_07045.
Step 28: Acetoacetyl-CoA <=> Acetyl-CoA. 2 Acetyl-CoA <=> CoA + Acetoacetyl-CoA (R00238, EC 2.3.1.16, 2.3.1.9). Catalysed by acetyl-CoA C-acetyltransferase: JNUCC41_02395, JNUCC41_03060, JNUCC41_08225, JNUCC41_19210, JNUCC41_19220; acetyl-CoA acyltransferase: JNUCC41_07040, JNUCC41_12615.

Reaction sequence 3:
Step 1: Acetyl-CoA + Oxaloacetate <=> Citrate. Citrate + CoA <=> Acetyl-CoA + H2O + Oxaloacetate (R00351, EC 2.3.3.5). Catalysed by 2-methylcitrate synthase: citZ (JNUCC41_01370).
Step 2: Citrate <=> Isocitrate. Citrate <=> cis-Aconitate + H2O (R01325, EC 4.2.1.3). Catalysed by aconitate hydratase A / 2-methylisocitrate dehydratase: acnA (JNUCC41_20435). Then: Isocitrate <=> cis-Aconitate + H2O (R01900, EC 4.2.1.3). Catalysed by aconitate hydratase A / 2-methylisocitrate dehydratase: acnA. Alternatively: Citrate <=> Isocitrate (R01324, EC 4.2.1.3). Catalysed by aconitate hydratase A / 2-methylisocitrate dehydratase: acnA.
Step 3: Isocitrate <=> 2-Oxoglutarate. Isocitrate + NADP+ <=> Oxalosuccinate + NADPH + H+ (R01899, EC 1.1.1.42). Catalysed by isocitrate dehydrogenase: icd (JNUCC41_01365). Then: Oxalosuccinate <=> 2-Oxoglutarate + CO2 (R00268, EC 1.1.1.42). Catalysed by isocitrate dehydrogenase: icd. Alternatively: Isocitrate + NADP+ <=> 2-Oxoglutarate + CO2 + NADPH + H+ (R00267, EC 1.1.1.42). Catalysed by isocitrate dehydrogenase: icd.
Step 4: 2-Oxoglutarate + Enzyme N6-(lipoyl)lysine => [Dihydrolipoyllysine-residue succinyltransferase] S-succinyldihydrolipoyllysine. 2-Oxoglutarate + Thiamin diphosphate <=> 3-Carboxy-1-hydroxypropyl-ThPP + CO2 (R00621, EC 1.2.4.2). Catalysed by 2-oxoglutarate dehydrogenase E1 component: JNUCC41_23690. Then: 3-Carboxy-1-hydroxypropyl-ThPP + Enzyme N6-(lipoyl)lysine <=> [Dihydrolipoyllysine-residue succinyltransferase] S-succinyldihydrolipoyllysine + Thiamin diphosphate (R03316, EC 1.2.4.2). Catalysed by 2-oxoglutarate dehydrogenase E1 component: JNUCC41_23690. Alternatively: 2-Oxoglutarate + Enzyme N6-(lipoyl)lysine <=> [Dihydrolipoyllysine-residue succinyltransferase] S-succinyldihydrolipoyllysine + CO2 (R01700, EC 1.2.4.2). Catalysed by 2-oxoglutarate dehydrogenase E1 component: JNUCC41_23690.
Step 5: [Dihydrolipoyllysine-residue succinyltransferase] S-succinyldihydrolipoyllysine => Succinyl-CoA + Enzyme N6-(dihydrolipoyl)lysine. Succinyl-CoA + Enzyme N6-(dihydrolipoyl)lysine <=> CoA + [Dihydrolipoyllysine-residue succinyltransferase] S-succinyldihydrolipoyllysine (R02570, EC 2.3.1.61). Catalysed by 2-oxoglutarate dehydrogenase E2 component (dihydrolipoamide succinyltransferase): odhB (JNUCC41_23685).
Step 6: Enzyme N6-(dihydrolipoyl)lysine <=> Enzyme N6-(lipoyl)lysine. Enzyme N6-(dihydrolipoyl)lysine + NAD+ <=> Enzyme N6-(lipoyl)lysine + NADH + H+ (R07618, EC 1.8.1.4). Catalysed by dihydrolipoyl dehydrogenase: lpdA (JNUCC41_14325), lpdA (JNUCC41_16185), lpdA (JNUCC41_21710), lpdA (JNUCC41_21780), lpdA (JNUCC41_25680).
  Alternative to steps 4-5: 2-Oxoglutarate <=> Succinyl-CoA. 2 Reduced ferredoxin + Succinyl-CoA + CO2 + 2 H+ <=> 2 Oxidized ferredoxin + 2-Oxoglutarate + CoA (R01197, EC 1.2.7.11, 1.2.7.3). Catalysed by 2-oxoglutarate/2-oxoacid ferredoxin oxidoreductase subunit alpha: JNUCC41_17390; 2-oxoglutarate/2-oxoacid ferredoxin oxidoreductase subunit beta: JNUCC41_17395.
Step 7: Succinyl-CoA <=> Succinate. ATP + Succinate + CoA <=> ADP + Orthophosphate + Succinyl-CoA (R00405, EC 6.2.1.5). Catalysed by succinyl-CoA synthetase alpha subunit: sucD (JNUCC41_16915); succinyl-CoA synthetase beta subunit: sucC (JNUCC41_16910). Alternatively: Succinyl-CoA + Acetate <=> Acetyl-CoA + Succinate (R10343, EC 2.8.3.18). Catalysed by succinyl-CoA:acetate CoA-transferase: JNUCC41_11775.
Step 8: Succinate <=> Fumarate. Quinone + Succinate <=> Hydroquinone + Fumarate (R02164, EC 1.3.5.1). Catalysed by succinate dehydrogenase flavoprotein subunit: sdhA (JNUCC41_01065); succinate dehydrogenase iron-sulfur subunit: sdhB (JNUCC41_01060); succinate dehydrogenase cytochrome b subunit: JNUCC41_01070.
Step 9: Fumarate <=> (S)-Malate. (S)-Malate <=> Fumarate + H2O (R01082, EC 4.2.1.2). Catalysed by fumarate hydratase, class I: JNUCC41_12045; fumarate hydratase, class II: fumC (JNUCC41_14445).
Step 10: (S)-Malate <=> Oxaloacetate. (S)-Malate + NAD+ <=> Oxaloacetate + NADH + H+ (R00342, EC 1.1.1.37). Catalysed by malate dehydrogenase: mdh (JNUCC41_01360). Alternatively: (S)-Malate + Quinone <=> Oxaloacetate + Hydroquinone (R00361, EC 1.1.5.4). Catalysed by malate dehydrogenase (quinone): JNUCC41_12115.

Reaction sequence 4 (genes listed for only part of it):
Step 1: GTP <=> Formamidopyrimidine nucleoside triphosphate. GTP + H2O <=> Formamidopyrimidine nucleoside triphosphate (R00428, EC 3.5.4.16). Catalysed by GTP cyclohydrolase IA: folE (JNUCC41_25070).
Step 2: Formamidopyrimidine nucleoside triphosphate <=> 2,5-Diaminopyrimidine nucleoside triphosphate. Formamidopyrimidine nucleoside triphosphate + H2O <=> 2,5-Diaminopyrimidine nucleoside triphosphate + Formate (R05046, EC 3.5.4.16). Catalysed by GTP cyclohydrolase IA: folE.
Step 3: 2,5-Diaminopyrimidine nucleoside triphosphate <=> 2,5-Diamino-6-(5'-triphosphoryl-3',4'-trihydroxy-2'-oxopentyl)-amino-4-oxopyrimidine (R05048, EC 3.5.4.16). Catalysed by GTP cyclohydrolase IA: folE.
Step 4: 2,5-Diamino-6-(5'-triphosphoryl-3',4'-trihydroxy-2'-oxopentyl)-amino-4-oxopyrimidine <=> 7,8-Dihydroneopterin 3'-triphosphate. 7,8-Dihydroneopterin 3'-triphosphate + H2O <=> 2,5-Diamino-6-(5'-triphosphoryl-3',4'-trihydroxy-2'-oxopentyl)-amino-4-oxopyrimidine (R04639, EC 3.5.4.16). Catalysed by GTP cyclohydrolase IA: folE.
Step 5: 7,8-Dihydroneopterin 3'-triphosphate <=> Dihydroneopterin phosphate. Reaction R04638.
Step 6: Dihydroneopterin phosphate <=> 7,8-Dihydroneopterin. Reaction R04621.
  Alternative to steps 5-6: 7,8-Dihydroneopterin 3'-triphosphate <=> 7,8-Dihydroneopterin. 7,8-Dihydroneopterin 3'-triphosphate + 3 H2O <=> 7,8-Dihydroneopterin + 3 Orthophosphate (R04620, EC 3.1.3.1). Catalysed by alkaline phosphatase: JNUCC41_06465, JNUCC41_07800; alkaline phosphatase D: JNUCC41_19575.
Step 7: 7,8-Dihydroneopterin <=> 6-(Hydroxymethyl)-7,8-dihydropterin. 7,8-Dihydroneopterin <=> Glycolaldehyde + 6-(Hydroxymethyl)-7,8-dihydropterin (R03504, EC 4.1.2.25). Catalysed by 7,8-dihydroneopterin aldolase/epimerase/oxygenase: folB (JNUCC41_09405).
Step 8: 6-(Hydroxymethyl)-7,8-dihydropterin <=> 6-Hydroxymethyl-7,8-dihydropterin diphosphate. ATP + 6-(Hydroxymethyl)-7,8-dihydropterin <=> AMP + 6-Hydroxymethyl-7,8-dihydropterin diphosphate (R03503, EC 2.7.6.3). Catalysed by 2-amino-4-hydroxy-6-hydroxymethyldihydropteridine diphosphokinase: folK (JNUCC41_09410).
Step 9: From the product of step 7: 6-(Hydroxymethyl)-7,8-dihydropterin <=> Dihydropteroate. 6-(Hydroxymethyl)-7,8-dihydropterin + 4-Aminobenzoate <=> Dihydropteroate + H2O (R03066, EC 2.5.1.15). Catalysed by dihydropteroate synthase: folP (JNUCC41_09400).
Step 10: From the product of step 8: 6-Hydroxymethyl-7,8-dihydropterin diphosphate <=> Dihydropteroate. 6-Hydroxymethyl-7,8-dihydropterin diphosphate + 4-Aminobenzoate <=> Diphosphate + Dihydropteroate (R03067, EC 2.5.1.15). Catalysed by dihydropteroate synthase: folP.
Step 11: Dihydropteroate <=> Dihydrofolate. ATP + Dihydropteroate + L-Glutamate <=> ADP + Orthophosphate + Dihydrofolate (R02237, EC 6.3.2.12, 6.3.2.17). Catalysed by dihydrofolate synthase / folylpolyglutamate synthase: JNUCC41_00845.
Step 12: Dihydrofolate <=> Tetrahydrofolate. Tetrahydrofolate + NAD+ <=> Dihydrofolate + NADH + H+ (R00936, EC 1.5.1.3). Catalysed by dihydrofolate reductase: JNUCC41_24085. Alternatively: Tetrahydrofolate + NADP+ <=> Dihydrofolate + NADPH + H+ (R00939, EC 1.5.1.3). Catalysed by dihydrofolate reductase: JNUCC41_24085.

Reaction sequence 5:
Step 1: 5-Phospho-alpha-D-ribose 1-diphosphate + L-Glutamine <=> 5-Phosphoribosylamine. 5-Phosphoribosylamine + Diphosphate + L-Glutamate <=> L-Glutamine + 5-Phospho-alpha-D-ribose 1-diphosphate + H2O (R01072, EC 2.4.2.14). Catalysed by amidophosphoribosyltransferase: JNUCC41_11135.
Step 2: 5-Phosphoribosylamine <=> 5'-Phosphoribosylglycinamide. ATP + 5-Phosphoribosylamine + Glycine <=> ADP + Orthophosphate + 5'-Phosphoribosylglycinamide (R04144, EC 6.3.4.13). Catalysed by phosphoribosylamine---glycine ligase: purD (JNUCC41_11155).
Step 3: 5'-Phosphoribosylglycinamide <=> 5'-Phosphoribosyl-N-formylglycinamide. 10-Formyltetrahydrofolate + 5'-Phosphoribosylglycinamide <=> Tetrahydrofolate + 5'-Phosphoribosyl-N-formylglycinamide (R04325, EC 2.1.2.2). Catalysed by phosphoribosylglycinamide formyltransferase 1: purN (JNUCC41_11145). Alternatively: Formate + ATP + 5'-Phosphoribosylglycinamide <=> ADP + Orthophosphate + 5'-Phosphoribosyl-N-formylglycinamide (R06974, EC 6.3.1.21). Catalysed by phosphoribosylglycinamide formyltransferase 2: purT (JNUCC41_06470).
Step 4: 5'-Phosphoribosyl-N-formylglycinamide <=> 2-(Formamido)-N1-(5'-phosphoribosyl)acetamidine. ATP + 5'-Phosphoribosyl-N-formylglycinamide + L-Glutamine + H2O <=> ADP + Orthophosphate + 2-(Formamido)-N1-(5'-phosphoribosyl)acetamidine + L-Glutamate (R04463, EC 6.3.5.3). Catalysed by phosphoribosylformylglycinamidine synthase subunit PurS: purS (JNUCC41_11120); phosphoribosylformylglycinamidine synthase subunit PurQ / glutaminase: purQ (JNUCC41_11125); phosphoribosylformylglycinamidine synthase subunit PurL: purL (JNUCC41_11130).
Step 5: 2-(Formamido)-N1-(5'-phosphoribosyl)acetamidine <=> Aminoimidazole ribotide. ATP + 2-(Formamido)-N1-(5'-phosphoribosyl)acetamidine <=> ADP + Orthophosphate + Aminoimidazole ribotide (R04208, EC 6.3.3.1). Catalysed by phosphoribosylformylglycinamidine cyclo-ligase: JNUCC41_11140.
Step 6: Aminoimidazole ribotide <=> 5-Carboxyamino-1-(5-phospho-D-ribosyl)imidazole. ATP + Aminoimidazole ribotide + HCO3- <=> ADP + Orthophosphate + 5-Carboxyamino-1-(5-phospho-D-ribosyl)imidazole (R07404, EC 6.3.4.18). Catalysed by 5-(carboxyamino)imidazole ribonucleotide synthase: purK (JNUCC41_11105).
Step 7: 5-Carboxyamino-1-(5-phospho-D-ribosyl)imidazole <=> 1-(5-Phospho-D-ribosyl)-5-amino-4-imidazolecarboxylate (R07405, EC 5.4.99.18). Catalysed by 5-(carboxyamino)imidazole ribonucleotide mutase: purE (JNUCC41_11100).
Step 8: 1-(5-Phospho-D-ribosyl)-5-amino-4-imidazolecarboxylate <=> 1-(5'-Phosphoribosyl)-5-amino-4-(N-succinocarboxamide)-imidazole. ATP + 1-(5-Phospho-D-ribosyl)-5-amino-4-imidazolecarboxylate + L-Aspartate <=> ADP + Orthophosphate + 1-(5'-Phosphoribosyl)-5-amino-4-(N-succinocarboxamide)-imidazole (R04591, EC 6.3.2.6). Catalysed by phosphoribosylaminoimidazole-succinocarboxamide synthase: JNUCC41_11115.
Step 9: 1-(5'-Phosphoribosyl)-5-amino-4-(N-succinocarboxamide)-imidazole <=> 1-(5'-Phosphoribosyl)-5-amino-4-imidazolecarboxamide. 1-(5'-Phosphoribosyl)-5-amino-4-(N-succinocarboxamide)-imidazole <=> Fumarate + 1-(5'-Phosphoribosyl)-5-amino-4-imidazolecarboxamide (R04559, EC 4.3.2.2). Catalysed by adenylosuccinate lyase: purB (JNUCC41_11110).
Step 10: 1-(5'-Phosphoribosyl)-5-amino-4-imidazolecarboxamide <=> 1-(5'-Phosphoribosyl)-5-formamido-4-imidazolecarboxamide. 10-Formyltetrahydrofolate + 1-(5'-Phosphoribosyl)-5-amino-4-imidazolecarboxamide <=> Tetrahydrofolate + 1-(5'-Phosphoribosyl)-5-formamido-4-imidazolecarboxamide (R04560, EC 2.1.2.3). Catalysed by phosphoribosylaminoimidazolecarboxamide formyltransferase / IMP cyclohydrolase: purH (JNUCC41_11150).
Step 11: 1-(5'-Phosphoribosyl)-5-formamido-4-imidazolecarboxamide <=> IMP. IMP + H2O <=> 1-(5'-Phosphoribosyl)-5-formamido-4-imidazolecarboxamide (R01127, EC 3.5.4.10). Catalysed by phosphoribosylaminoimidazolecarboxamide formyltransferase / IMP cyclohydrolase: purH.

Reaction sequence 6:
Step 1: beta-D-Glucose 6-phosphate <=> D-Glucono-1,5-lactone 6-phosphate. beta-D-Glucose 6-phosphate + NADP+ <=> D-Glucono-1,5-lactone 6-phosphate + NADPH + H+ (R02736, EC 1.1.1.363, 1.1.1.49). Catalysed by glucose-6-phosphate 1-dehydrogenase: JNUCC41_25565. Alternatively: beta-D-Glucose 6-phosphate + NAD+ <=> D-Glucono-1,5-lactone 6-phosphate + NADH + H+ (R10907, EC 1.1.1.363). Catalysed by glucose-6-phosphate 1-dehydrogenase: JNUCC41_25565.
Step 2: D-Glucono-1,5-lactone 6-phosphate <=> 6-Phospho-D-gluconate. D-Glucono-1,5-lactone 6-phosphate + H2O <=> 6-Phospho-D-gluconate (R02035, EC 3.1.1.31). Catalysed by 6-phosphogluconolactonase: JNUCC41_22740.
Step 3: 6-Phospho-D-gluconate <=> D-Ribulose 5-phosphate. 6-Phospho-D-gluconate + NADP+ <=> D-Ribulose 5-phosphate + CO2 + NADPH + H+ (R01528, EC 1.1.1.44). Catalysed by 6-phosphogluconate dehydrogenase: gnd (JNUCC41_10830), gndA (JNUCC41_25580). Alternatively: 6-Phospho-D-gluconate + NAD+ <=> D-Ribulose 5-phosphate + CO2 + NADH + H+ (R10221, EC 1.1.1.343). Catalysed by 6-phosphogluconate dehydrogenase: gnd, gndA.
Step 4: D-Ribulose 5-phosphate <=> D-Xylulose 5-phosphate (R01529, EC 5.1.3.1). Catalysed by ribulose-phosphate 3-epimerase: JNUCC41_16755.
Step 5: From the product of step 3: D-Ribulose 5-phosphate <=> D-Ribose 5-phosphate. D-Ribose 5-phosphate <=> D-Ribulose 5-phosphate (R01056, EC 5.3.1.6). Catalysed by ribose 5-phosphate isomerase B: rpiB (JNUCC41_08100).
Step 6: D-Ribose 5-phosphate + D-Xylulose 5-phosphate <=> Sedoheptulose 7-phosphate + D-Glyceraldehyde 3-phosphate. Sedoheptulose 7-phosphate + D-Glyceraldehyde 3-phosphate <=> D-Ribose 5-phosphate + D-Xylulose 5-phosphate (R01641, EC 2.2.1.1). Catalysed by transketolase: JNUCC41_13930, JNUCC41_13935, tkt (JNUCC41_19055).
Step 7: Sedoheptulose 7-phosphate + D-Glyceraldehyde 3-phosphate <=> D-Erythrose 4-phosphate + D-Fructose 6-phosphate (R08575, EC 2.2.1.2). Catalysed by transaldolase: fsa (JNUCC41_08165).
Step 8: D-Erythrose 4-phosphate + D-Xylulose 5-phosphate <=> D-Fructose 6-phosphate + D-Glyceraldehyde 3-phosphate. D-Fructose 6-phosphate + D-Glyceraldehyde 3-phosphate <=> D-Erythrose 4-phosphate + D-Xylulose 5-phosphate (R01067, EC 2.2.1.1). Catalysed by transketolase: JNUCC41_13930, JNUCC41_13935, tkt.
Step 9: D-Fructose 6-phosphate <=> alpha-D-Glucose 6-phosphate. alpha-D-Glucose 6-phosphate <=> D-Fructose 6-phosphate (R13199, EC 5.3.1.9). Catalysed by glucose-6-phosphate isomerase: JNUCC41_06615.
Step 10: alpha-D-Glucose 6-phosphate <=> beta-D-Glucose 6-phosphate (R02739, EC 5.3.1.9). Catalysed by glucose-6-phosphate isomerase: JNUCC41_06615.

Reaction sequence 7:
Step 1: Pyruvate <=> (S)-2-Acetolactate. (S)-2-Acetolactate + CO2 <=> 2 Pyruvate (R00226, EC 2.2.1.6). Catalysed by acetolactate synthase I/II/III large subunit: ilvB (JNUCC41_00975), JNUCC41_13945, JNUCC41_19445, JNUCC41_20700, JNUCC41_23545, JNUCC41_24585; acetolactate synthase I/III small subunit: ilvN (JNUCC41_00970).

Name of this pathway: Metabolic pathways - Peribacillus sp. JNUCC41
KEGG pathway perj01100
Class: Pathway map
